Cardiolipin Biosynthesis CL(15:0/18:0/i-18:0/i-21:0) (SMP0221863, PW223556)

Organism: Homo sapiens
Category: Metabolite Pathway / Metabolic

Summary
Cardiolipin (CL) is an important component of the inner mitochondrial membrane where it constitutes about 20% of the total lipid composition. It is essential for the optimal function of numerous enzymes that are involved in mitochondrial energy metabolism (Wikipedia). Cardiolipin biosynthesis occurs mainly in the mitochondria, but there also exists an alternative synthesis route for CDP-diacylglycerol that takes place in the endoplasmic reticulum. This second route may supplement this pathway. All membrane-localized enzymes are coloured dark green in the image. First, dihydroxyacetone phosphate (or glycerone phosphate) from glycolysis is used by the cytosolic enzyme glycerol-3-phosphate dehydrogenase [NAD(+)] to synthesize sn-glycerol 3-phosphate. Second, the mitochondrial outer membrane enzyme glycerol-3-phosphate acyltransferase esterifies an acyl-group to the sn-1 position of sn-glycerol 3-phosphate to form 1-acyl-sn-glycerol 3-phosphate (lysophosphatidic acid or LPA). Third, the enzyme 1-acyl-sn-glycerol-3-phosphate acyltransferase converts LPA into phosphatidic acid (PA or 1,2-diacyl-sn-glycerol 3-phosphate) by esterifying an acyl-group to the sn-2 position of the glycerol backbone. PA is then transferred to the inner mitochondrial membrane to continue cardiolipin synthesis. Fourth, magnesium-dependent phosphatidate cytidylyltransferase catalyzes the conversion of PA into CDP-diacylglycerol. Fifth, CDP-diacylglycerol--glycerol-3-phosphate 3-phosphatidyltransferase synthesizes phosphatidylglycerophosphate (PGP). Sixth, phosphatidylglycerophosphatase and protein-tyrosine phosphatase dephosphorylates PGP to form phosphatidylglycerol (PG). Last, cardiolipin synthase catalyzes the synthesis of cardiolipin by transferring a phosphatidyl group from a second CDP-diacylglycerol to PG. It requires a divalent metal cation cofactor.

Reactions among these elements
1. Dihydroxyacetone phosphate + NADH => Glycerol 3-phosphate + NAD; enzyme: Glycerol-3-phosphate dehydrogenase [NAD(+)], cytoplasmic (GPD1)
2. CDP-DG(15:0/15:0) + Glycerol 3-phosphate => PGP(15:0/15:0) + Cytidine monophosphate; enzyme: CDP-diacylglycerol--glycerol-3-phosphate 3-phosphatidyltransferase, mitochondrial

Proteins
Glycerol-3-phosphate dehydrogenase [NAD(+)], cytoplasmic (GPD1, P21695); 1-Acyl-sn-glycerol-3-phosphate acyltransferase epsilon (AGPAT5, Q9NUQ2); Phosphatidate cytidylyltransferase 2 (CDS2, O95674); CDP-diacylglycerol--glycerol-3-phosphate 3-phosphatidyltransferase, mitochondrial (PGS1, Q32NB8); Phosphatidylglycerophosphatase and protein-tyrosine phosphatase 1 (PTPMT1, Q8WUK0); Cardiolipin synthase (CRLS1, Q9UJA2); Glycerol-3-phosphate acyltransferase

Genes in the diagram
GPAM

Metabolites
CDP-DG(15:0/15:0); Coenzyme A; Cytidine monophosphate; Cytidine triphosphate; Dihydroxyacetone phosphate; Glycerol 3-phosphate; Hydrogen Ion; LysoPA(15:0/0:0); NAD; NADH; Oleoyl-CoA; PA(15:0/15:0); PG(16:0/16:0); PGP(15:0/15:0); Phosphate; Pyrophosphate; Tetradecanoyl-CoA ; Water

References
PMID 16678169, PMID 21173190, PMID 22409430, PMID 16460752, PMID 24549054, PMID 7772607, PMID 14702039, PMID 17974005